One subsystem of Lactobacillus plantarum strain Lp510 (Tjmoutinho/Lactobacillus), a genome-scale metabolic model of Lactiplantibacillus plantarum: 4 reactions and 1 gene.
The model file names no subsystems; reactions are grouped by the subsystem or pathway that their identifiers have in BiGG, VMH, KEGG or MetaCyc, so a group may be only a fragment of its pathway.

1. rxn07312, EC 2.1.1.41
   S-Adenosyl-L-methionine + Cycloartenol <-> S-Adenosyl-homocysteine + H+ + 24-Methylenecycloartanol  (cytosol)
   Genes: 1590_._587_._peg_._1094

2. S-Adenosyl-L-methionine:zymosterol C-methyltransferase, EC 2.1.1.41
   S-Adenosyl-L-methionine + Zymosterol <-> S-Adenosyl-homocysteine + H+ + Fecosterol  (cytosol)
   Genes: 1590_._587_._peg_._1094

3. (S)-2,3-Epoxysqualene mutase (cyclizing, lanosterol-forming), EC 5.4.99.7
   Lanosterol -> Squalene 2,3-oxide  (cytosol)

4. squalene,NADPH:oxygen oxidoreductase (2,3-epoxidizing), EC 1.14.13.132, 1.14.99.7
   H2O + NADP + Squalene 2,3-oxide -> NADPH + O2 + H+ + Supraene  (cytosol)

Subsystem: Steroid biosynthesis